Fatty acid biosynthesis - Treponema pallidum Fribourg-Blanc
KEGG pathway tpb00061
Organism: Treponema pallidum Fribourg-Blanc (Prokaryotes > Bacteria > Spirochaetota > Treponema)
Derived from the reference map by orthology, which does not show that the pathway is active here.
Class: Metabolism > Lipid metabolism

Reactions:
* Hexadecanoic acid => Palmitoyl-CoA. ATP + Hexadecanoic acid + CoA <=> AMP + Palmitoyl-CoA + Diphosphate (R01280, EC 6.2.1.3). Catalysed by long-chain-fatty-acid---CoA ligase: fadD1 (TPFB_0145).
* Long-chain fatty acid => Long-chain acyl-CoA. ATP + Long-chain fatty acid + CoA <=> AMP + Diphosphate + Long-chain acyl-CoA (R00390, EC 6.2.1.3). Catalysed by long-chain-fatty-acid---CoA ligase: fadD1.

Other genes on the map:
* acpP (TPFB_0808): acyl carrier protein [K02078]

Modules complete in this genome:
* beta-Oxidation, acyl-CoA synthesis (M00086)
